Pathway: Metabolic pathways - Weissella cibaria (part 2 of 4)
KEGG pathway wcb01100
Organism: Weissella cibaria (Prokaryotes > Bacteria > Bacilli > Weissella)
Derived from the reference map by orthology, which does not show that the pathway is active here.

[Fatty acid biosynthesis, initiation (module M00082, complete in this genome)]
1. Acetyl-CoA <=> Malonyl-CoA. ATP + Acetyl-CoA + HCO3- <=> ADP + Orthophosphate + Malonyl-CoA (R00742, EC 6.4.1.2). Catalysed by acetyl-CoA carboxylase, biotin carboxylase subunit: AO080_08280, AO080_10010; acetyl-CoA carboxylase carboxyl transferase subunit alpha: AO080_08290, AO080_10000; acetyl-CoA carboxylase carboxyl transferase subunit beta: AO080_08285, AO080_10005; acetyl-CoA carboxylase biotin carboxyl carrier protein: AO080_08275, AO080_10020.
2. Malonyl-CoA <=> Malonyl-[acyl-carrier protein]. Malonyl-CoA + Acyl-carrier protein <=> CoA + Malonyl-[acyl-carrier protein] (R01626, EC 2.3.1.39). Catalysed by [acyl-carrier-protein] S-malonyltransferase: AO080_10035.
3. From the substrate of step 1: Acetyl-CoA <=> Acetyl-[acyl-carrier protein]. Reaction R01624. No gene is listed for this step.
4. Acetyl-[acyl-carrier protein] + Malonyl-[acyl-carrier protein] <=> Acetoacetyl-[acp]. Reaction R04355 (AO080_10025), as in step 1 of module M00083.
- Alternative to steps 3-4: Acetyl-CoA + Malonyl-[acyl-carrier protein] <=> Acetoacetyl-[acp]. Acetyl-CoA + Malonyl-[acyl-carrier protein] <=> Acetoacetyl-[acp] + CoA + CO2 (R10707, EC 2.3.1.180). Catalysed by 3-oxoacyl-[acyl-carrier-protein] synthase III: AO080_10050, AO080_10610.

[Glycogen biosynthesis, glucose-1P => glycogen/starch (module M00854, complete in this genome)]
1. D-Glucose 1-phosphate <=> UDP-glucose. UTP + D-Glucose 1-phosphate <=> Diphosphate + UDP-glucose (R00289, EC 2.7.7.9). Catalysed by UTP--glucose-1-phosphate uridylyltransferase: AO080_10640.
2. UDP-glucose <=> Amylose. Reaction R00292. No gene is listed for this step.
3. From the substrate of step 1: D-Glucose 1-phosphate <=> ADP-glucose. ATP + D-Glucose 1-phosphate <=> Diphosphate + ADP-glucose (R00948, EC 2.7.7.27). Catalysed by glucose-1-phosphate adenylyltransferase: AO080_01610, glgC (AO080_01615).
4. ADP-glucose <=> Amylose. ADP-glucose + Amylose <=> ADP + Amylose (R02421, EC 2.4.1.21). Catalysed by starch synthase: AO080_01605.
5. Amylose <=> Starch (R02110, EC 2.4.1.18). Catalysed by 1,4-alpha-glucan branching enzyme: AO080_01620.

[Thiamine salvage pathway, HMP/HET => TMP (module M00899, complete in this genome)]
1. 5-(2-Hydroxyethyl)-4-methylthiazole <=> 4-Methyl-5-(2-phosphooxyethyl)thiazole. ATP + 5-(2-Hydroxyethyl)-4-methylthiazole <=> ADP + 4-Methyl-5-(2-phosphooxyethyl)thiazole (R04448, EC 2.7.1.50). Catalysed by hydroxyethylthiazole kinase: AO080_07290.
2. New starting compound: 4-Amino-5-hydroxymethyl-2-methylpyrimidine <=> 4-Amino-2-methyl-5-(phosphooxymethyl)pyrimidine. ATP + 4-Amino-5-hydroxymethyl-2-methylpyrimidine <=> ADP + 4-Amino-2-methyl-5-(phosphooxymethyl)pyrimidine (R03471, EC 2.7.1.49). Catalysed by hydroxymethylpyrimidine/phosphomethylpyrimidine kinase: AO080_07295.
3. 4-Amino-2-methyl-5-(phosphooxymethyl)pyrimidine <=> 4-Amino-5-hydroxymethyl-2-methylpyrimidine diphosphate. ATP + 4-Amino-2-methyl-5-(phosphooxymethyl)pyrimidine <=> ADP + 4-Amino-5-hydroxymethyl-2-methylpyrimidine diphosphate (R04509, EC 2.7.4.7). Catalysed by hydroxymethylpyrimidine/phosphomethylpyrimidine kinase: AO080_07295.
4. 4-Amino-5-hydroxymethyl-2-methylpyrimidine diphosphate + 4-Methyl-5-(2-phosphooxyethyl)thiazole <=> Thiamin monophosphate. 4-Amino-5-hydroxymethyl-2-methylpyrimidine diphosphate + 4-Methyl-5-(2-phosphooxyethyl)thiazole <=> Diphosphate + Thiamin monophosphate (R03223, EC 2.5.1.3). Catalysed by thiamine-phosphate pyrophosphorylase: AO080_00190, AO080_07300.

[C10-C20 isoprenoid biosynthesis, bacteria (module M00364, complete in this genome)]
1. Dimethylallyl diphosphate + Isopentenyl diphosphate <=> Geranyl diphosphate. Dimethylallyl diphosphate + Isopentenyl diphosphate <=> Diphosphate + Geranyl diphosphate (R01658, EC 2.5.1.1). Catalysed by geranylgeranyl diphosphate synthase, type II: AO080_05190.
2. Geranyl diphosphate + Isopentenyl diphosphate <=> trans,trans-Farnesyl diphosphate. Geranyl diphosphate + Isopentenyl diphosphate <=> Diphosphate + trans,trans-Farnesyl diphosphate (R02003, EC 2.5.1.10). Catalysed by geranylgeranyl diphosphate synthase, type II: AO080_05190.
3. trans,trans-Farnesyl diphosphate + Isopentenyl diphosphate <=> Geranylgeranyl diphosphate. trans,trans-Farnesyl diphosphate + Isopentenyl diphosphate <=> Diphosphate + Geranylgeranyl diphosphate (R02061, EC 2.5.1.29). Catalysed by geranylgeranyl diphosphate synthase, type II: AO080_05190.

[UDP-Glc biosynthesis, Glc => UDP-Glc (module M00549, complete in this genome)]
1. alpha-D-Glucose <=> alpha-D-Glucose 6-phosphate. ATP + alpha-D-Glucose <=> ADP + alpha-D-Glucose 6-phosphate (R01786, EC 2.7.1.2). Catalysed by glucokinase: AO080_04490.
2. alpha-D-Glucose 6-phosphate <=> D-Glucose 1-phosphate. D-Glucose 1-phosphate <=> alpha-D-Glucose 6-phosphate (R00959, EC 5.4.2.2). Catalysed by phosphoglucomutase: AO080_09980.
3. D-Glucose 1-phosphate <=> UDP-glucose. Reaction R00289 (AO080_10640), as in step 1 of module M00854.

[Pentose phosphate pathway, archaea, fructose-6P => ribose-5P (module M00580, complete in this genome)]
1. D-Fructose 6-phosphate <=> D-arabino-Hex-3-ulose 6-phosphate. D-arabino-Hex-3-ulose 6-phosphate <=> D-Fructose 6-phosphate (R05339, EC 5.3.1.27). Catalysed by 6-phospho-3-hexuloisomerase: AO080_08000, AO080_11065.
2. D-arabino-Hex-3-ulose 6-phosphate <=> D-Ribulose 5-phosphate. D-Ribulose 5-phosphate + Formaldehyde <=> D-arabino-Hex-3-ulose 6-phosphate (R05338, EC 4.1.2.43). Catalysed by 3-hexulose-6-phosphate synthase: AO080_07995, AO080_11070.
3. D-Ribulose 5-phosphate <=> D-Ribose 5-phosphate. D-Ribose 5-phosphate <=> D-Ribulose 5-phosphate (R01056, EC 5.3.1.6). Catalysed by ribose 5-phosphate isomerase A: AO080_02775, AO080_09995, AO080_11035.

[Arginine biosynthesis, ornithine => arginine (module M00844, complete in this genome)]
1. Carbamoyl phosphate + L-Ornithine <=> L-Citrulline. Carbamoyl phosphate + L-Ornithine <=> Orthophosphate + L-Citrulline (R01398, EC 2.1.3.3). Catalysed by ornithine carbamoyltransferase: AO080_02285, AO080_11315.
2. L-Citrulline + L-Aspartate <=> N-(L-Arginino)succinate. ATP + L-Citrulline + L-Aspartate <=> AMP + Diphosphate + N-(L-Arginino)succinate (R01954, EC 6.3.4.5). Catalysed by argininosuccinate synthase: AO080_02255.
3. N-(L-Arginino)succinate <=> L-Arginine + Fumarate. N-(L-Arginino)succinate <=> Fumarate + L-Arginine (R01086, EC 4.3.2.1). Catalysed by argininosuccinate lyase: AO080_02260.

[Phosphate acetyltransferase-acetate kinase pathway, acetyl-CoA => acetate (module M00579, complete in this genome)]
1. Acetyl-CoA <=> Acetyl phosphate. Acetyl-CoA + Orthophosphate <=> CoA + Acetyl phosphate (R00230, EC 2.3.1.8). Catalysed by phosphate acetyltransferase: AO080_10495.
2. Acetyl phosphate <=> Acetate. ATP + Acetate <=> ADP + Acetyl phosphate (R00315, EC 2.7.2.1). Catalysed by acetate kinase: AO080_05815, AO080_08595.

[Tetrahydrofolate biosynthesis, GTP => THF (module M00126, partly present)]
1. GTP <=> Formamidopyrimidine nucleoside triphosphate. GTP + H2O <=> Formamidopyrimidine nucleoside triphosphate (R00428, EC 3.5.4.16). Catalysed by GTP cyclohydrolase IA: AO080_11165.
2. Formamidopyrimidine nucleoside triphosphate <=> 2,5-Diaminopyrimidine nucleoside triphosphate. Formamidopyrimidine nucleoside triphosphate + H2O <=> 2,5-Diaminopyrimidine nucleoside triphosphate + Formate (R05046, EC 3.5.4.16). Catalysed by GTP cyclohydrolase IA: AO080_11165.
3. 2,5-Diaminopyrimidine nucleoside triphosphate <=> 2,5-Diamino-6-(5'-triphosphoryl-3',4'-trihydroxy-2'-oxopentyl)-amino-4-oxopyrimidine (R05048, EC 3.5.4.16). Catalysed by GTP cyclohydrolase IA: AO080_11165.
4. 2,5-Diamino-6-(5'-triphosphoryl-3',4'-trihydroxy-2'-oxopentyl)-amino-4-oxopyrimidine <=> 7,8-Dihydroneopterin 3'-triphosphate. 7,8-Dihydroneopterin 3'-triphosphate + H2O <=> 2,5-Diamino-6-(5'-triphosphoryl-3',4'-trihydroxy-2'-oxopentyl)-amino-4-oxopyrimidine (R04639, EC 3.5.4.16). Catalysed by GTP cyclohydrolase IA: AO080_11165.
5. 7,8-Dihydroneopterin 3'-triphosphate <=> Dihydroneopterin phosphate. Reaction R04638. No gene is listed for this step.
6. Dihydroneopterin phosphate <=> 7,8-Dihydroneopterin. Reaction R04621. No gene is listed for this step.
7. 7,8-Dihydroneopterin <=> 6-(Hydroxymethyl)-7,8-dihydropterin. 7,8-Dihydroneopterin <=> Glycolaldehyde + 6-(Hydroxymethyl)-7,8-dihydropterin (R03504, EC 4.1.2.25). Catalysed by 7,8-dihydroneopterin aldolase/epimerase/oxygenase: AO080_11175.
8. 6-(Hydroxymethyl)-7,8-dihydropterin <=> 6-Hydroxymethyl-7,8-dihydropterin diphosphate. ATP + 6-(Hydroxymethyl)-7,8-dihydropterin <=> AMP + 6-Hydroxymethyl-7,8-dihydropterin diphosphate (R03503, EC 2.7.6.3). Catalysed by 2-amino-4-hydroxy-6-hydroxymethyldihydropteridine diphosphokinase: AO080_11170.
9. From the product of step 7: 6-(Hydroxymethyl)-7,8-dihydropterin <=> Dihydropteroate. 6-(Hydroxymethyl)-7,8-dihydropterin + 4-Aminobenzoate <=> Dihydropteroate + H2O (R03066, EC 2.5.1.15). Catalysed by dihydropteroate synthase: AO080_11155.
10. From the product of step 8: 6-Hydroxymethyl-7,8-dihydropterin diphosphate <=> Dihydropteroate. 6-Hydroxymethyl-7,8-dihydropterin diphosphate + 4-Aminobenzoate <=> Diphosphate + Dihydropteroate (R03067, EC 2.5.1.15). Catalysed by dihydropteroate synthase: AO080_11155.
11. Dihydropteroate <=> Dihydrofolate. ATP + Dihydropteroate + L-Glutamate <=> ADP + Orthophosphate + Dihydrofolate (R02237, EC 6.3.2.12, 6.3.2.17). Catalysed by dihydrofolate synthase / folylpolyglutamate synthase: AO080_04925, AO080_09625, AO080_11160.
12. Dihydrofolate <=> Tetrahydrofolate. Tetrahydrofolate + NAD+ <=> Dihydrofolate + NADH + H+ (R00936, EC 1.5.1.3). Catalysed by dihydrofolate reductase: AO080_08800. Alternatively: Tetrahydrofolate + NADP+ <=> Dihydrofolate + NADPH + H+ (R00939, EC 1.5.1.3). Catalysed by dihydrofolate reductase: AO080_08800.

[Pentose phosphate pathway (Pentose phosphate cycle) (module M00004, partly present)]
1. beta-D-Glucose 6-phosphate <=> D-Glucono-1,5-lactone 6-phosphate. Reaction R02736 (AO080_00775), as in step 1 of module M00006. Alternatively: Reaction R10907 (AO080_00775), as in step 1 of module M00006.
2. D-Glucono-1,5-lactone 6-phosphate <=> 6-Phospho-D-gluconate. Reaction R02035 (AO080_06840), as in step 2 of module M00006.
3. 6-Phospho-D-gluconate <=> D-Ribulose 5-phosphate. Reaction R01528 (AO080_00825, AO080_01460), as in step 3 of module M00006. Alternatively: Reaction R10221 (AO080_00825, AO080_01460), as in step 3 of module M00006.
4. D-Ribulose 5-phosphate <=> D-Xylulose 5-phosphate (R01529, EC 5.1.3.1). Catalysed by ribulose-phosphate 3-epimerase: AO080_05850.
5. From the product of step 3: D-Ribulose 5-phosphate <=> D-Ribose 5-phosphate. Reaction R01056 (AO080_02775, AO080_09995, AO080_11035), as in step 3 of module M00580.
6. D-Ribose 5-phosphate + D-Xylulose 5-phosphate <=> Sedoheptulose 7-phosphate + D-Glyceraldehyde 3-phosphate. Reaction R01641. No gene is listed for this step.
7. Sedoheptulose 7-phosphate + D-Glyceraldehyde 3-phosphate <=> D-Erythrose 4-phosphate + D-Fructose 6-phosphate. Reaction R08575. No gene is listed for this step.
8. D-Erythrose 4-phosphate + D-Xylulose 5-phosphate <=> D-Fructose 6-phosphate + D-Glyceraldehyde 3-phosphate. Reaction R01067. No gene is listed for this step.
9. D-Fructose 6-phosphate <=> alpha-D-Glucose 6-phosphate. alpha-D-Glucose 6-phosphate <=> D-Fructose 6-phosphate (R13199, EC 5.3.1.9). Catalysed by glucose-6-phosphate isomerase: pgi (AO080_10800).
10. alpha-D-Glucose 6-phosphate <=> beta-D-Glucose 6-phosphate (R02739, EC 5.3.1.9). Catalysed by glucose-6-phosphate isomerase: pgi.

[Lysine biosynthesis, succinyl-DAP pathway, aspartate => lysine (module M00016, partly present)]
1. L-Aspartate <=> 4-Phospho-L-aspartate. ATP + L-Aspartate <=> ADP + 4-Phospho-L-aspartate (R00480, EC 2.7.2.4). Catalysed by aspartate kinase: AO080_09865.
2. 4-Phospho-L-aspartate <=> L-Aspartate 4-semialdehyde. L-Aspartate 4-semialdehyde + Orthophosphate + NADP+ <=> 4-Phospho-L-aspartate + NADPH + H+ (R02291, EC 1.2.1.11). Catalysed by aspartate-semialdehyde dehydrogenase: AO080_09825.
3. L-Aspartate 4-semialdehyde <=> (2S,4S)-4-Hydroxy-2,3,4,5-tetrahydrodipicolinate. L-Aspartate 4-semialdehyde + Pyruvate <=> (2S,4S)-4-Hydroxy-2,3,4,5-tetrahydrodipicolinate + H2O (R10147, EC 4.3.3.7). Catalysed by 4-hydroxy-tetrahydrodipicolinate synthase: AO080_09840.
4. (2S,4S)-4-Hydroxy-2,3,4,5-tetrahydrodipicolinate <=> 2,3,4,5-Tetrahydrodipicolinate. 2,3,4,5-Tetrahydrodipicolinate + NAD+ + H2O <=> (2S,4S)-4-Hydroxy-2,3,4,5-tetrahydrodipicolinate + NADH + H+ (R04198, EC 1.17.1.8). Catalysed by 4-hydroxy-tetrahydrodipicolinate reductase: AO080_09835. Alternatively: 2,3,4,5-Tetrahydrodipicolinate + NADP+ + H2O <=> (2S,4S)-4-Hydroxy-2,3,4,5-tetrahydrodipicolinate + NADPH + H+ (R04199, EC 1.17.1.8). Catalysed by 4-hydroxy-tetrahydrodipicolinate reductase: AO080_09835.
5. 2,3,4,5-Tetrahydrodipicolinate <=> N-Succinyl-2-L-amino-6-oxoheptanedioate. Succinyl-CoA + 2,3,4,5-Tetrahydrodipicolinate + H2O <=> CoA + N-Succinyl-2-L-amino-6-oxoheptanedioate (R04365, EC 2.3.1.117). Catalysed by 2,3,4,5-tetrahydropyridine-2,6-dicarboxylate N-succinyltransferase: AO080_09850.
6. N-Succinyl-2-L-amino-6-oxoheptanedioate <=> N-Succinyl-LL-2,6-diaminoheptanedioate. N-Succinyl-LL-2,6-diaminoheptanedioate + 2-Oxoglutarate <=> N-Succinyl-2-L-amino-6-oxoheptanedioate + L-Glutamate (R04475, EC 2.6.1.17). Catalysed by acetylornithine/N-succinyldiaminopimelate aminotransferase: argD.
7. N-Succinyl-LL-2,6-diaminoheptanedioate <=> LL-2,6-Diaminoheptanedioate. N-Succinyl-LL-2,6-diaminoheptanedioate + H2O <=> Succinate + LL-2,6-Diaminoheptanedioate (R02734, EC 3.5.1.18). Catalysed by succinyl-diaminopimelate desuccinylase: AO080_00435.
8. LL-2,6-Diaminoheptanedioate <=> meso-2,6-Diaminoheptanedioate. Reaction R02735. No gene is listed for this step.
9. meso-2,6-Diaminoheptanedioate <=> L-Lysine. meso-2,6-Diaminoheptanedioate <=> L-Lysine + CO2 (R00451, EC 4.1.1.20). Catalysed by diaminopimelate decarboxylase: AO080_09855.

[Lysine biosynthesis, acetyl-DAP pathway, aspartate => lysine (module M00525, partly present)]
1. L-Aspartate <=> 4-Phospho-L-aspartate. Reaction R00480 (AO080_09865), as in step 1 of module M00016.
2. 4-Phospho-L-aspartate <=> L-Aspartate 4-semialdehyde. Reaction R02291 (AO080_09825), as in step 2 of module M00016.
3. L-Aspartate 4-semialdehyde <=> (2S,4S)-4-Hydroxy-2,3,4,5-tetrahydrodipicolinate. Reaction R10147 (AO080_09840), as in step 3 of module M00016.
4. (2S,4S)-4-Hydroxy-2,3,4,5-tetrahydrodipicolinate <=> 2,3,4,5-Tetrahydrodipicolinate. Reaction R04198 (AO080_09835), as in step 4 of module M00016. Alternatively: Reaction R04199 (AO080_09835), as in step 4 of module M00016.
5. 2,3,4,5-Tetrahydrodipicolinate <=> N-Acetyl-L-2-amino-6-oxopimelate. Reaction R04364. No gene is listed for this step.
6. N-Acetyl-L-2-amino-6-oxopimelate <=> N6-Acetyl-LL-2,6-diaminoheptanedioate. N6-Acetyl-LL-2,6-diaminoheptanedioate + 2-Oxoglutarate <=> N-Acetyl-L-2-amino-6-oxopimelate + L-Glutamate (R04467, EC 2.6.1.-). Catalysed by aminotransferase: AO080_01325, AO080_07265, AO080_09805, AO080_09830.
7. N6-Acetyl-LL-2,6-diaminoheptanedioate <=> LL-2,6-Diaminoheptanedioate. N6-Acetyl-LL-2,6-diaminoheptanedioate + H2O <=> Acetate + LL-2,6-Diaminoheptanedioate (R02733, EC 3.5.1.47). Catalysed by N-acetyldiaminopimelate deacetylase: AO080_09845.
8. LL-2,6-Diaminoheptanedioate <=> meso-2,6-Diaminoheptanedioate. Reaction R02735. No gene is listed for this step.
9. meso-2,6-Diaminoheptanedioate <=> L-Lysine. Reaction R00451 (AO080_09855), as in step 9 of module M00016.

[Methionine biosynthesis, aspartate => homoserine => methionine (module M00017, partly present)]
1. L-Aspartate <=> 4-Phospho-L-aspartate. Reaction R00480 (AO080_09865), as in step 1 of module M00016.
2. 4-Phospho-L-aspartate <=> L-Aspartate 4-semialdehyde. Reaction R02291 (AO080_09825), as in step 2 of module M00016.
3. L-Aspartate 4-semialdehyde <=> L-Homoserine. L-Homoserine + NAD+ <=> L-Aspartate 4-semialdehyde + NADH + H+ (R01773, EC 1.1.1.3). Catalysed by homoserine dehydrogenase: AO080_10745. Alternatively: L-Homoserine + NADP+ <=> L-Aspartate 4-semialdehyde + NADPH + H+ (R01775, EC 1.1.1.3). Catalysed by homoserine dehydrogenase: AO080_10745.
4. L-Homoserine <=> O-Succinyl-L-homoserine. Succinyl-CoA + L-Homoserine <=> CoA + O-Succinyl-L-homoserine (R01777, EC 2.3.1.46). Catalysed by homoserine O-succinyltransferase/O-acetyltransferase: AO080_10755.
5. O-Succinyl-L-homoserine <=> L-Cystathionine. O-Succinyl-L-homoserine + L-Cysteine <=> L-Cystathionine + Succinate (R03260, EC 2.5.1.48). Catalysed by cystathionine gamma-synthase: AO080_10750.
6. From the product of step 3: L-Homoserine <=> O-Phospho-L-homoserine. ATP + L-Homoserine <=> ADP + O-Phospho-L-homoserine (R01771, EC 2.7.1.39). Catalysed by homoserine kinase: AO080_09880.
7. O-Phospho-L-homoserine <=> L-Cystathionine. Reaction R13363. No gene is listed for this step.
8. L-Cystathionine <=> L-Homocysteine. L-Cystathionine + H2O <=> L-Homocysteine + Ammonia + Pyruvate (R01286, EC 4.4.1.13). Catalysed by cysteine-S-conjugate beta-lyase: AO080_00840, AO080_03930.
9. L-Homocysteine <=> L-Methionine. Reaction R00946 or R04405. No gene is listed for this step.

[Shikimate pathway, phosphoenolpyruvate + erythrose-4P => chorismate (module M00022, partly present)]
1. Phosphoenolpyruvate + D-Erythrose 4-phosphate <=> 2-Dehydro-3-deoxy-D-arabino-heptonate 7-phosphate. Phosphoenolpyruvate + D-Erythrose 4-phosphate + H2O <=> 2-Dehydro-3-deoxy-D-arabino-heptonate 7-phosphate + Orthophosphate (R01826, EC 2.5.1.54). Catalysed by 3-deoxy-7-phosphoheptulonate synthase: AO080_09780.
2. 2-Dehydro-3-deoxy-D-arabino-heptonate 7-phosphate <=> 3-Dehydroquinate. 2-Dehydro-3-deoxy-D-arabino-heptonate 7-phosphate <=> 3-Dehydroquinate + Orthophosphate (R03083, EC 4.2.3.4). Catalysed by 3-dehydroquinate synthase: AO080_09775.
3. 3-Dehydroquinate <=> 3-Dehydroshikimate. 3-Dehydroquinate <=> 3-Dehydroshikimate + H2O (R03084, EC 4.2.1.10). Catalysed by 3-dehydroquinate dehydratase I: AO080_09755.
4. 3-Dehydroshikimate <=> Shikimate. Reaction R02413. No gene is listed for this step.
5. Shikimate <=> Shikimate 3-phosphate. ATP + Shikimate <=> ADP + Shikimate 3-phosphate (R02412, EC 2.7.1.71). Catalysed by shikimate kinase: AO080_07680, AO080_09760.
6. Shikimate 3-phosphate <=> 5-O-(1-Carboxyvinyl)-3-phosphoshikimate. Phosphoenolpyruvate + Shikimate 3-phosphate <=> Orthophosphate + 5-O-(1-Carboxyvinyl)-3-phosphoshikimate (R03460, EC 2.5.1.19). Catalysed by 3-phosphoshikimate 1-carboxyvinyltransferase: AO080_07670, AO080_09765.
7. 5-O-(1-Carboxyvinyl)-3-phosphoshikimate <=> Chorismate. 5-O-(1-Carboxyvinyl)-3-phosphoshikimate <=> Chorismate + Orthophosphate (R01714, EC 4.2.3.5). Catalysed by chorismate synthase: AO080_07690, AO080_09770.

[De novo pyrimidine biosynthesis, glutamine (+ PRPP) => UMP (module M00051, partly present)]
1. L-Glutamine <=> Carbamoyl phosphate. 2 ATP + L-Glutamine + HCO3- + H2O <=> 2 ADP + Orthophosphate + L-Glutamate + Carbamoyl phosphate (R00575, EC 6.3.5.5). Catalysed by carbamoyl-phosphate synthase large subunit: AO080_02295, AO080_10080, AO080_10420; carbamoyl-phosphate synthase small subunit: AO080_02290, AO080_10085, AO080_10425.
2. Carbamoyl phosphate <=> N-Carbamoyl-L-aspartate. Carbamoyl phosphate + L-Aspartate <=> Orthophosphate + N-Carbamoyl-L-aspartate (R01397, EC 2.1.3.2). Catalysed by aspartate carbamoyltransferase catalytic subunit: AO080_10435.
3. N-Carbamoyl-L-aspartate <=> (S)-Dihydroorotate. (S)-Dihydroorotate + H2O <=> N-Carbamoyl-L-aspartate (R01993, EC 3.5.2.3). Catalysed by dihydroorotase: AO080_10430.
4. (S)-Dihydroorotate <=> Orotate. (S)-Dihydroorotate + NAD+ <=> Orotate + H+ + NADH (R01869, EC 1.3.1.14). Catalysed by dihydroorotate dehydrogenase (NAD+) catalytic subunit: AO080_10415.
5. Orotate + 5-Phospho-alpha-D-ribose 1-diphosphate <=> Orotidine 5'-phosphate. Orotidine 5'-phosphate + Diphosphate <=> Orotate + 5-Phospho-alpha-D-ribose 1-diphosphate (R01870, EC 2.4.2.10). Catalysed by orotate phosphoribosyltransferase: AO080_10405.
6. Orotidine 5'-phosphate <=> UMP. Orotidine 5'-phosphate <=> UMP + CO2 (R00965, EC 4.1.1.23). Catalysed by orotidine-5'-phosphate decarboxylase: AO080_10410.

[Pimeloyl-ACP biosynthesis, BioC-BioH pathway, malonyl-ACP => pimeloyl-ACP (module M00572, partly present)]
1. Malonyl-[acyl-carrier protein] <=> Malonyl-[acp] methyl ester. Reaction R09543. No gene is listed for this step.
2. Malonyl-[acp] methyl ester <=> 3-Ketoglutaryl-[acp] methyl ester. Malonyl-[acp] methyl ester + Malonyl-[acyl-carrier protein] <=> 3-Ketoglutaryl-[acp] methyl ester + CO2 + Acyl-carrier protein (R10115, EC 2.3.1.179). Catalysed by 3-oxoacyl-[acyl-carrier-protein] synthase II: AO080_10025.
3. 3-Ketoglutaryl-[acp] methyl ester <=> 3-Hydroxyglutaryl-[acp] methyl ester. 3-Ketoglutaryl-[acp] methyl ester + NADPH + H+ <=> 3-Hydroxyglutaryl-[acp] methyl ester + NADP+ (R10116, EC 1.1.1.100). Catalysed by 3-oxoacyl-[acyl-carrier protein] reductase: AO080_08485, AO080_10030.
4. 3-Hydroxyglutaryl-[acp] methyl ester <=> Enoylglutaryl-[acp] methyl ester. 3-Hydroxyglutaryl-[acp] methyl ester <=> Enoylglutaryl-[acp] methyl ester + H2O (R10117, EC 4.2.1.59). Catalysed by 3-hydroxyacyl-[acyl-carrier-protein] dehydratase: AO080_10015, AO080_10060.
5. Enoylglutaryl-[acp] methyl ester <=> Glutaryl-[acp] methyl ester. Reaction R10118. No gene is listed for this step.
6. Glutaryl-[acp] methyl ester <=> 3-Ketopimeloyl-[acp] methyl ester. Glutaryl-[acp] methyl ester + Malonyl-[acyl-carrier protein] <=> 3-Ketopimeloyl-[acp] methyl ester + CO2 + Acyl-carrier protein (R10119, EC 2.3.1.179). Catalysed by 3-oxoacyl-[acyl-carrier-protein] synthase II: AO080_10025.
7. 3-Ketopimeloyl-[acp] methyl ester <=> 3-Hydroxypimeloyl-[acp] methyl ester. 3-Ketopimeloyl-[acp] methyl ester + NADPH + H+ <=> 3-Hydroxypimeloyl-[acp] methyl ester + NADP+ (R10120, EC 1.1.1.100). Catalysed by 3-oxoacyl-[acyl-carrier protein] reductase: AO080_08485, AO080_10030.
8. 3-Hydroxypimeloyl-[acp] methyl ester <=> Enoylpimeloyl-[acp] methyl ester. 3-Hydroxypimeloyl-[acp] methyl ester <=> Enoylpimeloyl-[acp] methyl ester + H2O (R10121, EC 4.2.1.59). Catalysed by 3-hydroxyacyl-[acyl-carrier-protein] dehydratase: AO080_10015, AO080_10060.
9. Enoylpimeloyl-[acp] methyl ester <=> Pimeloyl-[acyl-carrier protein] methyl ester. Reaction R10122. No gene is listed for this step.
10. Pimeloyl-[acyl-carrier protein] methyl ester <=> Pimeloyl-[acyl-carrier protein]. Reaction R09725. No gene is listed for this step.

[C5 isoprenoid biosynthesis, mevalonate pathway (module M00095, partly present)]
1. Acetyl-CoA <=> Acetoacetyl-CoA. Reaction R00238. No gene is listed for this step.
2. Acetoacetyl-CoA + Acetyl-CoA <=> (S)-3-Hydroxy-3-methylglutaryl-CoA. (S)-3-Hydroxy-3-methylglutaryl-CoA + CoA <=> Acetyl-CoA + H2O + Acetoacetyl-CoA (R01978, EC 2.3.3.10). Catalysed by hydroxymethylglutaryl-CoA synthase: AO080_06480.
3. (S)-3-Hydroxy-3-methylglutaryl-CoA <=> (R)-Mevalonate. Reaction R02082. No gene is listed for this step.
4. (R)-Mevalonate <=> (R)-5-Phosphomevalonate. ATP + (R)-Mevalonate <=> ADP + (R)-5-Phosphomevalonate (R02245, EC 2.7.1.36). Catalysed by mevalonate kinase: AO080_08190.
5. (R)-5-Phosphomevalonate <=> (R)-5-Diphosphomevalonate. ATP + (R)-5-Phosphomevalonate <=> ADP + (R)-5-Diphosphomevalonate (R03245, EC 2.7.4.2). Catalysed by phosphomevalonate kinase: AO080_08180.
6. (R)-5-Diphosphomevalonate <=> Isopentenyl diphosphate. ATP + (R)-5-Diphosphomevalonate <=> ADP + Orthophosphate + Isopentenyl diphosphate + CO2 (R01121, EC 4.1.1.33). Catalysed by diphosphomevalonate decarboxylase: AO080_08185.
7. Isopentenyl diphosphate <=> Dimethylallyl diphosphate (R01123, EC 5.3.3.2). Catalysed by isopentenyl-diphosphate Delta-isomerase: AO080_08175.

[Glucuronate degradation, glucuronate => pyruvate + glyceraldehyde-3P (module M00061, partly present)]
1. D-Glucuronate <=> D-Fructuronate (R01482, EC 5.3.1.12). Catalysed by glucuronate isomerase: AO080_11215.
2. D-Fructuronate <=> D-Mannonate. D-Mannonate + NAD+ <=> D-Fructuronate + NADH + H+ (R02454, EC 1.1.1.57). Catalysed by fructuronate reductase: AO080_11225.
3. D-Mannonate <=> 2-Dehydro-3-deoxy-D-gluconate. Reaction R05606. No gene is listed for this step.
4. 2-Dehydro-3-deoxy-D-gluconate <=> 2-Dehydro-3-deoxy-6-phospho-D-gluconate. ATP + 2-Dehydro-3-deoxy-D-gluconate <=> ADP + 2-Dehydro-3-deoxy-6-phospho-D-gluconate (R01541, EC 2.7.1.45). Catalysed by 2-dehydro-3-deoxygluconokinase: AO080_11075, AO080_11205.
5. 2-Dehydro-3-deoxy-6-phospho-D-gluconate <=> Pyruvate + D-Glyceraldehyde 3-phosphate. 2-Dehydro-3-deoxy-6-phospho-D-gluconate <=> D-Glyceraldehyde 3-phosphate + Pyruvate (R05605, EC 4.1.2.14). Catalysed by 2-dehydro-3-deoxyphosphogluconate aldolase / (4S)-4-hydroxy-2-oxoglutarate aldolase: AO080_11210.

[Cysteine biosynthesis, methionine => cysteine (module M00609, partly present)]
1. L-Methionine <=> S-Adenosyl-L-methionine. Orthophosphate + Diphosphate + S-Adenosyl-L-methionine <=> ATP + L-Methionine + H2O (R00177, EC 2.5.1.6). Catalysed by S-adenosylmethionine synthetase: AO080_00930.
2. S-Adenosyl-L-methionine <=> S-Adenosyl-L-homocysteine. Reaction R10404. No gene is listed for this step.
3. S-Adenosyl-L-homocysteine <=> S-Ribosyl-L-homocysteine. S-Adenosyl-L-homocysteine + H2O <=> S-Ribosyl-L-homocysteine + Adenine (R00194, EC 3.2.2.9). Catalysed by adenosylhomocysteine nucleosidase: AO080_05405.
4. S-Ribosyl-L-homocysteine <=> L-Homocysteine. S-Ribosyl-L-homocysteine <=> (S)-4,5-Dihydroxypentane-2,3-dione + L-Homocysteine (R01291, EC 4.4.1.21). Catalysed by S-ribosylhomocysteine lyase: AO080_03945.
5. L-Homocysteine <=> L-Cystathionine. Reaction R10305. No gene is listed for this step.
6. L-Cystathionine <=> L-Cysteine. Reaction R01001. No gene is listed for this step.

[Glycogen degradation, glycogen => glucose-6P (module M00855, partly present)]
1. Starch <=> D-Glucose 1-phosphate. Starch + Orthophosphate <=> Amylose + D-Glucose 1-phosphate (R02111, EC 2.4.1.1). Catalysed by glycogen phosphorylase: AO080_01600.
2. D-Glucose 1-phosphate <=> D-Glucose 6-phosphate (R08639, EC 5.4.2.2). Catalysed by phosphoglucomutase: AO080_09980.

[Further reactions]
- (S)-3-Hydroxyhexadecanoyl-CoA <=> 3-Oxopalmitoyl-CoA. (S)-3-Hydroxyhexadecanoyl-CoA + NAD+ <=> 3-Oxopalmitoyl-CoA + NADH + H+ (R04737, EC 1.1.1.35). Catalysed by 3-hydroxyacyl-CoA dehydrogenase: AO080_11835.
- (S)-3-Hydroxytetradecanoyl-CoA <=> 3-Oxotetradecanoyl-CoA. (S)-3-Hydroxytetradecanoyl-CoA + NAD+ <=> 3-Oxotetradecanoyl-CoA + NADH (R04739, EC 1.1.1.35). Catalysed by 3-hydroxyacyl-CoA dehydrogenase: AO080_11835.
- (S)-3-Hydroxydodecanoyl-CoA <=> 3-Oxododecanoyl-CoA. (S)-3-Hydroxydodecanoyl-CoA + NAD+ <=> 3-Oxododecanoyl-CoA + NADH + H+ (R04741, EC 1.1.1.35). Catalysed by 3-hydroxyacyl-CoA dehydrogenase: AO080_11835.
- (S)-Hydroxydecanoyl-CoA <=> 3-Oxodecanoyl-CoA. (S)-Hydroxydecanoyl-CoA + NAD+ <=> 3-Oxodecanoyl-CoA + NADH + H+ (R04743, EC 1.1.1.35). Catalysed by 3-hydroxyacyl-CoA dehydrogenase: AO080_11835.
- (S)-3-Hydroxyoctanoyl-CoA <=> 3-Oxooctanoyl-CoA. (S)-3-Hydroxyoctanoyl-CoA + NAD+ <=> 3-Oxooctanoyl-CoA + NADH + H+ (R04745, EC 1.1.1.35). Catalysed by 3-hydroxyacyl-CoA dehydrogenase: AO080_11835.
- (S)-Hydroxyhexanoyl-CoA <=> 3-Oxohexanoyl-CoA. (S)-Hydroxyhexanoyl-CoA + NAD+ <=> 3-Oxohexanoyl-CoA + NADH + H+ (R04748, EC 1.1.1.35). Catalysed by 3-hydroxyacyl-CoA dehydrogenase: AO080_11835.
- (S)-3-Hydroxybutanoyl-CoA <=> Acetoacetyl-CoA. (S)-3-Hydroxybutanoyl-CoA + NAD+ <=> Acetoacetyl-CoA + NADH + H+ (R01975, EC 1.1.1.35). Catalysed by 3-hydroxyacyl-CoA dehydrogenase: AO080_11835.
- Fumarate <=> (S)-Malate. (S)-Malate <=> Fumarate + H2O (R01082, EC 4.2.1.2). Catalysed by fumarate hydratase, class II: AO080_03900.
- 2-Hydroxymuconate <=> gamma-Oxalocrotonate (R03966, EC 5.3.2.6). Catalysed by 4-oxalocrotonate tautomerase: AO080_06235.
- Acetaldehyde <=> Acetyl-CoA. Acetaldehyde + CoA + NAD+ <=> Acetyl-CoA + NADH + H+ (R00228, EC 1.2.1.10). Catalysed by acetaldehyde dehydrogenase / alcohol dehydrogenase: AO080_03240, AO080_10215.
- 2-Hydroxy-5-methyl-cis,cis-muconate <=> 2-Oxo-5-methyl-cis-muconate (R05389, EC 5.3.2.6). Catalysed by 4-oxalocrotonate tautomerase: AO080_06235.
- Pyruvate <=> Oxaloacetate. ATP + Pyruvate + HCO3- <=> ADP + Orthophosphate + Oxaloacetate (R00344, EC 6.4.1.1). Catalysed by pyruvate carboxylase: AO080_03920.
- 5'-Methylthioadenosine <=> 5-Methylthio-D-ribose. 5'-Methylthioadenosine + H2O <=> Adenine + 5-Methylthio-D-ribose (R01401, EC 3.2.2.9). Catalysed by adenosylhomocysteine nucleosidase: AO080_05405.
- Pyruvate <=> (S)-2-Acetolactate. (S)-2-Acetolactate + CO2 <=> 2 Pyruvate (R00226, EC 2.2.1.6). Catalysed by acetolactate synthase I/II/III large subunit: AO080_04350.
- 3-Methyl-2-oxobutanoic acid <=> L-Valine. L-Valine + 2-Oxoglutarate <=> 3-Methyl-2-oxobutanoic acid + L-Glutamate (R01214, EC 2.6.1.42). Catalysed by branched-chain amino acid aminotransferase: AO080_01360.
- 2-Oxobutanoate <=> (S)-2-Aceto-2-hydroxybutanoate. Pyruvate + 2-Oxobutanoate <=> (S)-2-Aceto-2-hydroxybutanoate + CO2 (R08648, EC 2.2.1.6). Catalysed by acetolactate synthase I/II/III large subunit: AO080_04350.
- (S)-3-Methyl-2-oxopentanoic acid <=> L-Isoleucine. L-Isoleucine + 2-Oxoglutarate <=> (S)-3-Methyl-2-oxopentanoic acid + L-Glutamate (R02199, EC 2.6.1.42). Catalysed by branched-chain amino acid aminotransferase: AO080_01360.
- CTP + D-Ribitol 5-phosphate <=> CDP-ribitol. CTP + D-Ribitol 5-phosphate <=> Diphosphate + CDP-ribitol (R02921, EC 2.7.7.40). Catalysed by D-ribitol-5-phosphate cytidylyltransferase: AO080_09195.
- D-Glycerate <=> 2-Phospho-D-glycerate. D-Glycerate + ATP <=> 2-Phospho-D-glycerate + ADP (R08572, EC 2.7.1.165). Catalysed by glycerate 2-kinase: AO080_06990.
- L-Glutamate <=> L-Glutamyl-tRNA(Glu). tRNA(Glu) + L-Glutamate + ATP <=> L-Glutamyl-tRNA(Glu) + Diphosphate + AMP (R05578, EC 6.1.1.24). Catalysed by nondiscriminating glutamyl-tRNA synthetase: AO080_04395.
